One subsystem of AGORA2 Escherichia coli KTE214, a genome-scale metabolic model of Escherichia coli KTE214, version 2.01: 16 reactions and 28 genes.

reaction | equation | compartment | EC | gene rule | PMID
ADP:alpha-D-aldose-1-phosphate adenylyltransferase | ADP + beta-L-Aldose 1-phosphate ⇌ ADP-aldose + phosphate | cytosol | - | WP_001090357.1 | -
Amide hydrolase | Amide + H2O ⇌ R total + Ammonium | cytosol | - | WP_001298411.1 or A173_RS22835 | -
cyclic 2,3-diphosphoglycerate synthase | 2,3-bisphosphonato-D-glycerate(5-) + ATP + H+ ⇌ ADP + Cyclic 2,3-bisphospho-D-glycerate + phosphate | cytosol | - | WP_001219237.1 or A173_RS05635 | -
D-Glyceraldehyde 3-phosphate phosphatase | L-arginine + Glyceraldehyde 3-phosphate ⇌ H+ + L-N2-(2-Carboxyethyl)arginine + phosphate | cytosol | - | A173_RS02960 or WP_000357259.1 | -
Carboxylic Acid Dissociation | CO2 + H2O ⇌ H+ + Bicarbonate | cytosol | 4.2.1.1 | A173_RS19305 or WP_000651600.1 | -
Peptidylproline Cis-Trans-Isomerase | Peptidylproline-(Omega=0) ⇌ Peptidylproline-(Omega=180) | cytosol | 5.2.1.8 | WP_000861334.1 | -
Aminoacyl-tRNA Aminoacylhydrolase | N-Substituted-Aminoacyl-tRNA + H2O → N-Substituted-Amino-Acid + tRNA | cytosol | 3.1.1.29 | A173_RS23610 | -
S-Adenosyl-L-Methionine:2- (3-Carboxy-3-Aminopropyl)-L-Histidine Methyltransferase | Peptide-2-[3-Carboxy-3-(Methylammonio)Propyl]-L-Histidine + S-Adenosyl-L-homocysteine + H+ ⇌ Peptide-2-(3-Carboxy-3-Aminopropyl)-L-Histidine + S-Adenosyl-L-methionine | cytosol | 2.1.1.98 | WP_000068690.1 | -
alcohol:NAD+ oxidoreductase | 2-Hydroxymethylnaphthalene + NAD+ ⇌ 2-Naphthaldehyde + H+ + NADH | cytosol | - | WP_000234746.1 or A173_RS20850 or A173_RS11935 or A173_RS18070 or A173_RS23230 or WP_001528388.1 or A173_RS00940 or A173_RS13320 or WP_000737369.1 or A173_RS16660 | -
alcohol:NAD+ oxidoreductase | 1-Hydroxymethylnaphthalene + NAD+ ⇌ 1-Naphthaldehyde + H+ + NADH | cytosol | - | A173_RS16660 or A173_RS13320 or WP_000737369.1 or A173_RS00940 or WP_001528388.1 or A173_RS23230 or A173_RS11935 or A173_RS18070 or WP_000234746.1 or A173_RS20850 | -
Orthophosphoric-monoester phosphohydrolase (alkaline optimum) | H2O + Phosphate monoester ⇌ H+ + alcohol + phosphate | cytosol | - | WP_000114254.1 | -
NAD+:peptide-diphthamide N-(ADP-D-ribosyl)transferase | NAD+ + Peptide diphthamide ⇌ H+ + Nicotinamide + Peptide N-(ADP-D-ribosyl)diphthamide | cytosol | - | WP_000477811.1 or A173_RS20050 | -
primary_alcohol:NAD+ oxidoreductase | Primary alcohol + NAD+ ⇌ Aldehyde + H+ + NADH | cytosol | - | A173_RS20850 or WP_000234746.1 or A173_RS18070 or A173_RS11935 or A173_RS23230 or A173_RS00940 or WP_001528388.1 or WP_000737369.1 or A173_RS13320 or A173_RS16660 | -
[Acetyl-CoA carboxylase] phosphate phosphohydrolase | [Acetyl-CoA carboxylase] phosphate + H2O ⇌ [Acetyl-CoA carboxylase] + H+ + phosphate | cytosol | - | WP_000482901.1 | -
Peroxidase (Multiple Substrates) | Hydrogen peroxide + methanol → formaldehyde + 2 H2O | cytosol | 1.11.1.21, 1.11.1.6, 1.11.1.7 | (A173_RS10465 or A173_RS22905) or A173_RS22905 | -
Secondary_alcohol:NAD+ oxidoreductase | Secondary alcohol + NAD+ ⇌ H+ + Ketone + NADH | cytosol | - | WP_000737369.1 or A173_RS13320 or A173_RS16660 or WP_000234746.1 or A173_RS20850 or A173_RS11935 or A173_RS18070 or WP_001528388.1 or A173_RS00940 or A173_RS23230 | -

Genes: WP_001090357.1, WP_001298411.1, A173_RS22835, WP_001219237.1, A173_RS05635, A173_RS02960, WP_000357259.1, A173_RS19305, WP_000651600.1, WP_000861334.1, A173_RS23610, WP_000068690.1, WP_000234746.1, A173_RS20850, A173_RS11935, A173_RS18070, A173_RS23230, WP_001528388.1, A173_RS00940, A173_RS13320, WP_000737369.1, A173_RS16660, WP_000114254.1, WP_000477811.1, A173_RS20050, WP_000482901.1, A173_RS10465, A173_RS22905

Subsystem: Miscellaneous